Organism: Mus musculus
Category: Metabolic
Propagated by homology from PW025961

Summary:
A triglyceride (TG, triacylglycerol, TAG, or triacylglyceride) is an ester derived from glycerol and three fatty acids. Triglycerides are the main constituents of body fat in humans and other animals, as well as vegetable fat. They are also present in the blood to enable the bidirectional transference of adipose fat and blood glucose from the liver, and are a major component of human skin oils. (Wikipedia) De novo biosynthesis of triglycerides is also known as the phosphatidic acid pathway, and it is mainly associated with the liver and adipose tissue. All membrane-localized enzymes are coloured dark green in the image. First, dihydroxyacetone phosphate (or glycerone phosphate) from glycolysis is used by the cytosolic enzyme glycerol-3-phosphate dehydrogenase [NAD(+)] to synthesize sn-glycerol 3-phosphate. Second, the mitochondrial outer membrane enzyme glycerol-3-phosphate acyltransferase esterifies an acyl-group to the sn-1 position of sn-glycerol 3-phosphate to form 1-acyl-sn-glycerol 3-phosphate (lysophosphatidic acid or LPA). The next three steps are localized to the endoplasmic reticulum membrane. The enzyme 1-acyl-sn-glycerol-3-phosphate acyltransferase converts LPA into phosphatidic acid (1,2-diacyl-sn-glycerol 3-phosphate) by esterifying an acyl-group to the sn-2 position of the glycerol backbone. Next, magnesium-dependent phosphatidate phosphatase catalyzes the conversion of phosphatidic acid into diacylglycerol. Last, the enzyme diacylglycerol O-acyltransferase synthesizes triacylglycerol from diacylglycerol and a fatty acyl-CoA.

Reactions among these elements:
1. Dihydroxyacetone phosphate + NADH => Glycerol 3-phosphate + NAD; catalyst: Glycerol-3-phosphate dehydrogenase [NAD(+)], cytoplasmic (Gpd1)
2. Docosadienoyl-CoA + Glycerol 3-phosphate => Coenzyme A + LysoPA(22:2(13Z,16Z)/0:0); catalyst: Glycerol-3-phosphate acyltransferase (Gpam)
3. LysoPA(22:2(13Z,16Z)/0:0) + Meadoyl-CoA => Coenzyme A + PA(22:2(13Z,16Z)/20:3(5Z,8Z,11Z)); catalyst: 1-Acyl-sn-glycerol-3-phosphate acyltransferase
4. PA(22:2(13Z,16Z)/20:3(5Z,8Z,11Z)) + Water => DG(22:2(13Z,16Z)/20:3(5Z,8Z,11Z)/0:0) + Phosphate; catalyst: Phosphatidate phosphatase
5. DG(22:2(13Z,16Z)/20:3(5Z,8Z,11Z)/0:0) + Osbondoyl-CoA => TG(22:2(13Z,16Z)/20:3(5Z,8Z,11Z)/22:5(4Z,7Z,10Z,13Z,16Z)) + Coenzyme A; catalyst: Diacylglycerol O-acyltransferase

Proteins:
Glycerol-3-phosphate dehydrogenase [NAD(+)], cytoplasmic (Gpd1, P13707); Glycerol-3-phosphate dehydrogenase [NAD(+)], cytoplasmic (Gpd1, Q5DTS5); Glycerol-3-phosphate acyltransferase; 1-acyl-sn-glycerol-3-phosphate acyltransferase

Genes in the diagram:
Gpam, Agpat1, Lpin1, Dgat1

Metabolites:
Coenzyme A; DG(22:2(13Z,16Z)/20:3(5Z,8Z,11Z)/0:0); Dihydroxyacetone phosphate; Docosadienoyl-CoA; Glycerol 3-phosphate; Hydrogen Ion; LysoPA(22:2(13Z,16Z)/0:0); Meadoyl-CoA; NAD; NADH; Osbondoyl-CoA; PA(22:2(13Z,16Z)/20:3(5Z,8Z,11Z)); Phosphate; TG(22:2(13Z,16Z)/20:3(5Z,8Z,11Z)/22:5(4Z,7Z,10Z,13Z,16Z)); Water

Pathway: De Novo Triacylglycerol Biosynthesis TG(22:2(13Z,16Z)/20:3(5Z,8Z,11Z)/22:5(4Z,7Z,10Z,13Z,16Z)) (PW139840)